One subsystem of Model Exported from COBRA Toolbox (emilpaulitz/PCM), a genome-scale metabolic model of Arabidopsis thaliana: 12 reactions and 29 genes.

- NADP+ + Malate -> NADPH + CO2, carbon dioxide + Pyruvate in the chloroplast. (S)-Malate:NADP+ oxidoreductase(oxaloacetate-decarboxylating) (EC 1.1.1.40), encoded by lcl_JAMSHJ010000005.1_prot_KAI5403192.1_986 or lcl_JAMSHJ010000005.1_prot_KAI5403193.1_985. Rhea 18253, 18254; KEGG R00216; MetaNetX MNXR101443.
- H2O, water + Adenosine 5-triphosphate + Pyruvate -> Orthophosphate + Adenosine 5-monophosphate + Phosphoenolpyruvate + 2 H+, proton in the chloroplast. ATP:pyruvate,water phosphotransferase (EC 2.7.9.2), encoded by GRMZM2G412611_T01.CDS. Rhea 11364, 11365; KEGG R00199; MetaNetX MNXR103140. Evidence and GPR from Uniprot or BRENDA
- 2-Phosphoglycerate <-> H2O, water + Phosphoenolpyruvate in the chloroplast. 2-phospho-D-glycerate hydro-lyase (phosphoenolpyruvate-forming) (EC 4.2.1.11), encoded by KIW84_010695 or lcl_JAMSHJ010000001.1_prot_KAI5441328.1_1004. Rhea 10164, 10165; KEGG R00658; MetaNetX MNXR97932.
- H2O, water + Fructose 1,6-bisphosphate -> Orthophosphate + 2 H+, proton + D-Fructose 6-phosphate in the chloroplast. D-Fructose-1,6-bisphosphate 1-phosphohydrolase (EC 3.1.3.11), encoded by KIW84_034367 or lcl_JAMSHJ010000003.1_prot_KAI5429751.1_6141. Rhea 11064, 11065; KEGG R00762; MetaNetX MNXR147046.
- NAD+ + Malate <-> NADH + Oxaloacetate + H+, proton in the chloroplast. (S)-malate:NAD+ oxidoreductase (EC 1.1.1.37), encoded by KIW84_041659 or KIW84_044187. Rhea 21432, 21433; KEGG R00342; MetaNetX MNXR101439.
- NAD+ + Orthophosphate + Glyceraldehyde 3-phosphate <-> NADH + H+, proton + 3-Phospho-D-glyceroyl phosphate in the chloroplast. D-glyceraldehyde-3-phosphate:NAD+ oxidoreductase (phosphorylating) (EC 1.2.1.12, 1.2.1.59), encoded by lcl_JAMSHJ010000001.1_prot_KAI5440765.1_441 or lcl_JAMSHJ010000003.1_prot_KAI5425601.1_1991. Rhea 10300, 10301; KEGG R01061; MetaNetX MNXR191943.
- Fructose 1,6-bisphosphate <-> 4 H+, proton + Dihydroxyacetone phosphate + Glyceraldehyde 3-phosphate in the chloroplast. D-fructose-1,6-bisphosphate D-glyceraldehyde-3-phosphate-lyase (glycerone-phosphate-forming) (EC 4.1.2.13), encoded by KIW84_065976 or KIW84_074187 or KIW84_074188 or lcl_JAMSHJ010000006.1_prot_KAI5401327.1_8680 or lcl_JAMSHJ010000007.1_prot_KAI5388394.1_5990 or lcl_JAMSHJ010000007.1_prot_KAI5388395.1_5992 or lcl_JAMSHJ010000007.1_prot_KAI5388396.1_5991. Rhea 14729, 14730; KEGG R01068; MetaNetX MNXR153519.
- Glyceraldehyde 3-phosphate <-> Dihydroxyacetone phosphate in the chloroplast. D-glyceraldehyde-3-phosphate aldose-ketose-isomerase (EC 5.3.1.1), encoded by KIW84_031555 or lcl_JAMSHJ010000003.1_prot_KAI5425780.1_2170. Rhea 18585, 18586; KEGG R01015; MetaNetX MNXR146574.
- Adenosine 5-triphosphate + 3-Phosphoglycerate <-> Adenosine 5-diphosphate + 3-Phospho-D-glyceroyl phosphate in the chloroplast. ATP:3-phospho-D-glycerate 1-phosphotransferase (EC 2.7.2.3), encoded by KIW84_010283 or lcl_JAMSHJ010000001.1_prot_KAI5440752.1_428 or lcl_JAMSHJ010000001.1_prot_KAI5440753.1_429 or lcl_JAMSHJ010000001.1_prot_KAI5440754.1_430. Rhea 14801, 14802; KEGG R01512; MetaNetX MNXR191159.
- alpha-D-Glucose 6-phosphate <-> D-Fructose 6-phosphate in the chloroplast. alpha-D-Glucose 6-phosphate ketol-isomerase (EC 5.3.1.9), encoded by KIW84_022096 or lcl_JAMSHJ010000002.1_prot_KAI5435549.1_3044. Rhea 11816, 11817; KEGG R02740; MetaNetX MNXR197739.
- 2-Phosphoglycerate <-> 3-Phosphoglycerate in the chloroplast. D-phosphoglycerate 2,3-phosphomutase (EC 5.4.2.11, 5.4.2.12), encoded by lcl_JAMSHJ010000005.1_prot_KAI5407947.1_5741 or lcl_JAMSHJ010000005.1_prot_KAI5407948.1_5740 or lcl_JAMSHJ010000007.1_prot_KAI5384409.1_2005. Rhea 15901, 15902; KEGG R01518; MetaNetX MNXR102547.
- NAD+ + Malate -> NADH + CO2, carbon dioxide + Pyruvate in the chloroplast. (S)-malate:NAD+ oxidoreductase (decarboxylating) (EC 1.1.1.38, 1.1.1.39), no gene assigned. Rhea 12653, 12654; KEGG R00214; MetaNetX MNXR101446. Imported from aragem model, gpr from Uniprot

Genes: lcl_JAMSHJ010000005.1_prot_KAI5403192.1_986, lcl_JAMSHJ010000005.1_prot_KAI5403193.1_985, KIW84_041659, KIW84_044187, KIW84_010695, lcl_JAMSHJ010000001.1_prot_KAI5441328.1_1004, KIW84_034367, lcl_JAMSHJ010000003.1_prot_KAI5429751.1_6141, KIW84_031555, lcl_JAMSHJ010000003.1_prot_KAI5425780.1_2170, lcl_JAMSHJ010000001.1_prot_KAI5440765.1_441, lcl_JAMSHJ010000003.1_prot_KAI5425601.1_1991, KIW84_065976, KIW84_074187, KIW84_074188, lcl_JAMSHJ010000006.1_prot_KAI5401327.1_8680, lcl_JAMSHJ010000007.1_prot_KAI5388394.1_5990, lcl_JAMSHJ010000007.1_prot_KAI5388395.1_5992, lcl_JAMSHJ010000007.1_prot_KAI5388396.1_5991, KIW84_010283, lcl_JAMSHJ010000001.1_prot_KAI5440752.1_428, lcl_JAMSHJ010000001.1_prot_KAI5440753.1_429, lcl_JAMSHJ010000001.1_prot_KAI5440754.1_430, lcl_JAMSHJ010000005.1_prot_KAI5407947.1_5741, lcl_JAMSHJ010000005.1_prot_KAI5407948.1_5740, lcl_JAMSHJ010000007.1_prot_KAI5384409.1_2005, KIW84_022096, lcl_JAMSHJ010000002.1_prot_KAI5435549.1_3044, GRMZM2G412611_T01.CDS

Subsystem: MetaCyc:gluconeogenesis I